Biosynthesis of secondary metabolites - Moraxella catarrhalis BBH18 (part 1 of 2)
KEGG pathway mct01110
Organism: Moraxella catarrhalis BBH18 (Prokaryotes > Bacteria > other Gammaproteobacteria > Moraxella)
Projected from a reference pathway through KEGG orthologs, so not all of it need apply to this organism.
Class: Pathway map

Valine/isoleucine biosynthesis, pyruvate => valine / 2-oxobutanoate => isoleucine (module M00019, complete in this genome):
Step 1: Pyruvate <=> (S)-2-Acetolactate. (S)-2-Acetolactate + CO2 <=> 2 Pyruvate (R00226, EC 2.2.1.6). Catalysed by acetolactate synthase I/II/III large subunit: ilvB (MCR_1548); acetolactate synthase I/III small subunit: ilvN (MCR_1547).
Step 2: (S)-2-Acetolactate <=> 3-Hydroxy-3-methyl-2-oxobutanoic acid (R05071, EC 1.1.1.86). Catalysed by ketol-acid reductoisomerase: ilvC (MCR_1546).
Step 3: 3-Hydroxy-3-methyl-2-oxobutanoic acid <=> (R)-2,3-Dihydroxy-3-methylbutanoate. (R)-2,3-Dihydroxy-3-methylbutanoate + NADP+ <=> 3-Hydroxy-3-methyl-2-oxobutanoic acid + NADPH + H+ (R04440, EC 1.1.1.86). Catalysed by ketol-acid reductoisomerase: ilvC.
- Alternative to steps 2-3: (S)-2-Acetolactate => (R)-2,3-Dihydroxy-3-methylbutanoate. (R)-2,3-Dihydroxy-3-methylbutanoate + NADP+ <=> (S)-2-Acetolactate + NADPH + H+ (R04439, EC 1.1.1.86). Catalysed by ketol-acid reductoisomerase: ilvC.
Step 4: (R)-2,3-Dihydroxy-3-methylbutanoate <=> 3-Methyl-2-oxobutanoic acid. (R)-2,3-Dihydroxy-3-methylbutanoate <=> 3-Methyl-2-oxobutanoic acid + H2O (R04441, EC 4.2.1.9). Catalysed by dihydroxy-acid dehydratase: ilvD (MCR_0466).
Step 5: 3-Methyl-2-oxobutanoic acid <=> L-Valine. L-Valine + 2-Oxoglutarate <=> 3-Methyl-2-oxobutanoic acid + L-Glutamate (R01214, EC 2.6.1.42). Catalysed by branched-chain amino acid aminotransferase: ilvE (MCR_1137).
Step 6: New starting compound: 2-Oxobutanoate <=> (S)-2-Aceto-2-hydroxybutanoate. Pyruvate + 2-Oxobutanoate <=> (S)-2-Aceto-2-hydroxybutanoate + CO2 (R08648, EC 2.2.1.6). Catalysed by acetolactate synthase I/II/III large subunit: ilvB; acetolactate synthase I/III small subunit: ilvN.
Step 7: (S)-2-Aceto-2-hydroxybutanoate <=> (R)-3-Hydroxy-3-methyl-2-oxopentanoate (R05069, EC 1.1.1.86). Catalysed by ketol-acid reductoisomerase: ilvC.
Step 8: (R)-3-Hydroxy-3-methyl-2-oxopentanoate <=> (R)-2,3-Dihydroxy-3-methylpentanoate. (R)-2,3-Dihydroxy-3-methylpentanoate + NADP+ <=> (R)-3-Hydroxy-3-methyl-2-oxopentanoate + NADPH + H+ (R05068, EC 1.1.1.86). Catalysed by ketol-acid reductoisomerase: ilvC.
Step 9: (R)-2,3-Dihydroxy-3-methylpentanoate <=> (S)-3-Methyl-2-oxopentanoic acid. (R)-2,3-Dihydroxy-3-methylpentanoate <=> (S)-3-Methyl-2-oxopentanoic acid + H2O (R05070, EC 4.2.1.9). Catalysed by dihydroxy-acid dehydratase: ilvD.
Step 10: (S)-3-Methyl-2-oxopentanoic acid <=> L-Isoleucine. L-Isoleucine + 2-Oxoglutarate <=> (S)-3-Methyl-2-oxopentanoic acid + L-Glutamate (R02199, EC 2.6.1.42). Catalysed by branched-chain amino acid aminotransferase: ilvE.

Heme biosynthesis, plants and bacteria, glutamate => heme (module M00121, complete in this genome):
Step 1: L-Glutamate <=> L-Glutamyl-tRNA(Glu). tRNA(Glu) + L-Glutamate + ATP <=> L-Glutamyl-tRNA(Glu) + Diphosphate + AMP (R05578, EC 6.1.1.17). Catalysed by glutamyl-tRNA synthetase: gltX (MCR_1779).
Step 2: L-Glutamyl-tRNA(Glu) <=> (S)-4-Amino-5-oxopentanoate. L-Glutamyl-tRNA(Glu) + NADPH + H+ <=> (S)-4-Amino-5-oxopentanoate + tRNA(Glu) + NADP+ (R04109, EC 1.2.1.70). Catalysed by glutamyl-tRNA reductase: hemA (MCR_0188).
Step 3: (S)-4-Amino-5-oxopentanoate <=> 5-Aminolevulinate. 5-Aminolevulinate <=> (S)-4-Amino-5-oxopentanoate (R02272, EC 5.4.3.8). Catalysed by glutamate-1-semialdehyde 2,1-aminomutase: hemL (MCR_0212).
Step 4: 5-Aminolevulinate <=> Porphobilinogen. 2 5-Aminolevulinate <=> Porphobilinogen + 2 H2O (R00036, EC 4.2.1.24). Catalysed by porphobilinogen synthase: MCR_0456.
Step 5: Porphobilinogen <=> Hydroxymethylbilane. 4 Porphobilinogen + H2O <=> Hydroxymethylbilane + 4 Ammonia (R00084, EC 2.5.1.61). Catalysed by hydroxymethylbilane synthase: hemC (MCR_0018).
Step 6: Hydroxymethylbilane <=> Uroporphyrinogen III. Hydroxymethylbilane <=> Uroporphyrinogen III + H2O (R03165, EC 4.2.1.75). Catalysed by uroporphyrinogen-III synthase: hemD (MCR_0019).
Step 7: Uroporphyrinogen III <=> Coproporphyrinogen III. Uroporphyrinogen III <=> Coproporphyrinogen III + 4 CO2 (R03197, EC 4.1.1.37). Catalysed by uroporphyrinogen decarboxylase: hemE (MCR_1219).
Step 8: Coproporphyrinogen III <=> Protoporphyrinogen IX. Coproporphyrinogen III + Oxygen <=> Protoporphyrinogen IX + 2 CO2 + 2 H2O (R03220, EC 1.3.3.3). Catalysed by coproporphyrinogen III oxidase: hemF (MCR_1415). Alternatively: Coproporphyrinogen III + 2 S-Adenosyl-L-methionine <=> Protoporphyrinogen IX + 2 CO2 + 2 L-Methionine + 2 5'-Deoxyadenosine (R06895, EC 1.3.98.3). Catalysed by oxygen-independent coproporphyrinogen III oxidase: hemN (MCR_1605).
Step 9: Protoporphyrinogen IX => Protoporphyrin. Protoporphyrinogen IX + 3 Acceptor <=> Protoporphyrin + 3 Reduced acceptor (R12605, EC 1.3.99.-). Catalysed by protoporphyrinogen IX oxidase: MCR_0417.
Step 10: Protoporphyrin <=> Heme. Protoporphyrin + Fe2+ <=> Heme + 2 H+ (R00310, EC 4.98.1.1). Catalysed by protoporphyrin/coproporphyrin ferrochelatase: hemH (MCR_0325).

Histidine biosynthesis, PRPP => histidine (module M00026, complete in this genome):
Step 1: 5-Phospho-alpha-D-ribose 1-diphosphate <=> 1-(5-Phospho-D-ribosyl)-ATP. 1-(5-Phospho-D-ribosyl)-ATP + Diphosphate <=> ATP + 5-Phospho-alpha-D-ribose 1-diphosphate (R01071, EC 2.4.2.17). Catalysed by ATP phosphoribosyltransferase: hisG (MCR_1747); ATP phosphoribosyltransferase regulatory subunit: MCR_0805.
Step 2: 1-(5-Phospho-D-ribosyl)-ATP <=> Phosphoribosyl-AMP. 1-(5-Phospho-D-ribosyl)-ATP + H2O <=> Phosphoribosyl-AMP + Diphosphate (R04035, EC 3.6.1.31). Catalysed by phosphoribosyl-AMP cyclohydrolase / phosphoribosyl-ATP pyrophosphohydrolase: hisIE (MCR_0128).
Step 3: Phosphoribosyl-AMP <=> 5-(5-Phospho-D-ribosylaminoformimino)-1-(5-phosphoribosyl)-imidazole-4-carboxamide. Phosphoribosyl-AMP + H2O <=> 5-(5-Phospho-D-ribosylaminoformimino)-1-(5-phosphoribosyl)-imidazole-4-carboxamide (R04037, EC 3.5.4.19). Catalysed by phosphoribosyl-AMP cyclohydrolase / phosphoribosyl-ATP pyrophosphohydrolase: hisIE.
Step 4: 5-(5-Phospho-D-ribosylaminoformimino)-1-(5-phosphoribosyl)-imidazole-4-carboxamide <=> N-(5'-Phospho-D-1'-ribulosylformimino)-5-amino-1-(5''-phospho-D-ribosyl)-4-imidazolecarboxamide (R04640, EC 5.3.1.16). Catalysed by phosphoribosylformimino-5-aminoimidazole carboxamide ribotide isomerase: hisA (MCR_1457).
Step 5: N-(5'-Phospho-D-1'-ribulosylformimino)-5-amino-1-(5''-phospho-D-ribosyl)-4-imidazolecarboxamide <=> D-erythro-1-(Imidazol-4-yl)glycerol 3-phosphate. N-(5'-Phospho-D-1'-ribulosylformimino)-5-amino-1-(5''-phospho-D-ribosyl)-4-imidazolecarboxamide + L-Glutamine <=> D-erythro-1-(Imidazol-4-yl)glycerol 3-phosphate + 1-(5'-Phosphoribosyl)-5-amino-4-imidazolecarboxamide + L-Glutamate (R04558, EC 4.3.2.10). Catalysed by imidazole glycerol-phosphate synthase subunit HisF: hisF (MCR_1784); imidazole glycerol-phosphate synthase subunit HisH: hisH (MCR_1856).
Step 6: D-erythro-1-(Imidazol-4-yl)glycerol 3-phosphate <=> 3-(Imidazol-4-yl)-2-oxopropyl phosphate. D-erythro-1-(Imidazol-4-yl)glycerol 3-phosphate <=> 3-(Imidazol-4-yl)-2-oxopropyl phosphate + H2O (R03457, EC 4.2.1.19). Catalysed by imidazoleglycerol-phosphate dehydratase: hisB (MCR_1855).
Step 7: 3-(Imidazol-4-yl)-2-oxopropyl phosphate <=> L-Histidinol phosphate. L-Histidinol phosphate + 2-Oxoglutarate <=> 3-(Imidazol-4-yl)-2-oxopropyl phosphate + L-Glutamate (R03243, EC 2.6.1.9). Catalysed by histidinol-phosphate aminotransferase: hisC (MCR_1745).
Step 8: L-Histidinol phosphate <=> L-Histidinol. Reaction R03013. No gene is listed for this step.
Step 9: L-Histidinol <=> L-Histidinal. L-Histidinol + NAD+ <=> L-Histidinal + NADH + H+ (R03012, EC 1.1.1.23). Catalysed by histidinol dehydrogenase: hisD (MCR_1746).
Step 10: L-Histidinal <=> L-Histidine. L-Histidinal + H2O + NAD+ <=> L-Histidine + NADH + H+ (R01163, EC 1.1.1.23). Catalysed by histidinol dehydrogenase: hisD.

Siroheme biosynthesis, glutamyl-tRNA => siroheme (module M00846, complete in this genome):
Step 1: L-Glutamyl-tRNA(Glu) <=> (S)-4-Amino-5-oxopentanoate. Reaction R04109 (hemA), as in step 2 of module M00121.
Step 2: (S)-4-Amino-5-oxopentanoate <=> 5-Aminolevulinate. Reaction R02272 (hemL), as in step 3 of module M00121.
Step 3: 5-Aminolevulinate <=> Porphobilinogen. Reaction R00036 (MCR_0456), as in step 4 of module M00121.
Step 4: Porphobilinogen <=> Hydroxymethylbilane. Reaction R00084 (hemC), as in step 5 of module M00121.
Step 5: Hydroxymethylbilane <=> Uroporphyrinogen III. Reaction R03165 (hemD), as in step 6 of module M00121.
Step 6: Uroporphyrinogen III <=> Precorrin 2. 2 S-Adenosyl-L-methionine + Uroporphyrinogen III <=> 2 S-Adenosyl-L-homocysteine + Precorrin 2 (R03194, EC 2.1.1.107). Catalysed by uroporphyrin-III C-methyltransferase / precorrin-2 dehydrogenase / sirohydrochlorin ferrochelatase: cobA (MCR_1132).
Step 7: Precorrin 2 <=> Sirohydrochlorin. Precorrin 2 + NAD+ <=> Sirohydrochlorin + NADH + H+ (R03947, EC 1.3.1.76). Catalysed by uroporphyrin-III C-methyltransferase / precorrin-2 dehydrogenase / sirohydrochlorin ferrochelatase: cobA.
Step 8: Sirohydrochlorin <=> Siroheme. Siroheme + 2 H+ <=> Fe2+ + Sirohydrochlorin (R02864, EC 4.99.1.4). Catalysed by uroporphyrin-III C-methyltransferase / precorrin-2 dehydrogenase / sirohydrochlorin ferrochelatase: cobA.

Shikimate pathway, phosphoenolpyruvate + erythrose-4P => chorismate (module M00022, complete in this genome):
Step 1: Phosphoenolpyruvate + D-Erythrose 4-phosphate <=> 2-Dehydro-3-deoxy-D-arabino-heptonate 7-phosphate. Phosphoenolpyruvate + D-Erythrose 4-phosphate + H2O <=> 2-Dehydro-3-deoxy-D-arabino-heptonate 7-phosphate + Orthophosphate (R01826, EC 2.5.1.54). Catalysed by 3-deoxy-7-phosphoheptulonate synthase: aroF (MCR_1162).
Step 2: 2-Dehydro-3-deoxy-D-arabino-heptonate 7-phosphate <=> 3-Dehydroquinate. 2-Dehydro-3-deoxy-D-arabino-heptonate 7-phosphate <=> 3-Dehydroquinate + Orthophosphate (R03083, EC 4.2.3.4). Catalysed by 3-dehydroquinate synthase: aroB (MCR_1437).
Step 3: 3-Dehydroquinate <=> 3-Dehydroshikimate. 3-Dehydroquinate <=> 3-Dehydroshikimate + H2O (R03084, EC 4.2.1.10). Catalysed by 3-dehydroquinate dehydratase II: aroQ (MCR_1100).
Step 4: 3-Dehydroshikimate <=> Shikimate. Shikimate + NADP+ <=> 3-Dehydroshikimate + NADPH + H+ (R02413, EC 1.1.1.25). Catalysed by shikimate dehydrogenase: aroE (MCR_0233).
Step 5: Shikimate <=> Shikimate 3-phosphate. ATP + Shikimate <=> ADP + Shikimate 3-phosphate (R02412, EC 2.7.1.71). Catalysed by shikimate kinase: aroK (MCR_1438).
Step 6: Shikimate 3-phosphate <=> 5-O-(1-Carboxyvinyl)-3-phosphoshikimate. Phosphoenolpyruvate + Shikimate 3-phosphate <=> Orthophosphate + 5-O-(1-Carboxyvinyl)-3-phosphoshikimate (R03460, EC 2.5.1.19). Catalysed by cyclohexadieny/prephenate dehydrogenase / 3-phosphoshikimate 1-carboxyvinyltransferase: aroA (MCR_0888).
Step 7: 5-O-(1-Carboxyvinyl)-3-phosphoshikimate <=> Chorismate. 5-O-(1-Carboxyvinyl)-3-phosphoshikimate <=> Chorismate + Orthophosphate (R01714, EC 4.2.3.5). Catalysed by chorismate synthase: aroC (MCR_1155).

Tryptophan biosynthesis, chorismate => tryptophan (module M00023, complete in this genome):
Step 1: Chorismate <=> Anthranilate. Chorismate + Ammonia <=> Anthranilate + Pyruvate + H2O (R00985, EC 4.1.3.27). Catalysed by anthranilate synthase component I: trpE (MCR_0243); anthranilate synthase component II: trpG (MCR_0853). Alternatively: Chorismate + L-Glutamine <=> Anthranilate + Pyruvate + L-Glutamate (R00986, EC 4.1.3.27). Catalysed by anthranilate synthase component I: trpE; anthranilate synthase component II: trpG.
Step 2: Anthranilate <=> N-(5-Phospho-D-ribosyl)anthranilate. N-(5-Phospho-D-ribosyl)anthranilate + Diphosphate <=> Anthranilate + 5-Phospho-alpha-D-ribose 1-diphosphate (R01073, EC 2.4.2.18). Catalysed by anthranilate phosphoribosyltransferase: trpD (MCR_0852).
Step 3: N-(5-Phospho-D-ribosyl)anthranilate <=> 1-(2-Carboxyphenylamino)-1-deoxy-D-ribulose 5-phosphate (R03509, EC 5.3.1.24). Catalysed by phosphoribosylanthranilate isomerase: trpF (MCR_1428).
Step 4: 1-(2-Carboxyphenylamino)-1-deoxy-D-ribulose 5-phosphate <=> Indoleglycerol phosphate. 1-(2-Carboxyphenylamino)-1-deoxy-D-ribulose 5-phosphate <=> Indoleglycerol phosphate + CO2 + H2O (R03508, EC 4.1.1.48). Catalysed by indole-3-glycerol phosphate synthase: trpC (MCR_0851).
Step 5: Indoleglycerol phosphate <=> L-Tryptophan. L-Serine + Indoleglycerol phosphate <=> L-Tryptophan + D-Glyceraldehyde 3-phosphate + H2O (R02722, EC 4.2.1.20). Catalysed by tryptophan synthase alpha chain: trpA (MCR_1425); tryptophan synthase beta chain: trpB (MCR_1426).

Glyoxylate cycle (module M00012, complete in this genome):
Step 1: Acetyl-CoA + Oxaloacetate <=> Citrate. Citrate + CoA <=> Acetyl-CoA + H2O + Oxaloacetate (R00351, EC 2.3.3.1). Catalysed by citrate synthase: gltA (MCR_0064).
Step 2: Citrate <=> cis-Aconitate. Citrate <=> cis-Aconitate + H2O (R01325, EC 4.2.1.3). Catalysed by aconitate hydratase 2 / 2-methylisocitrate dehydratase: acnB (MCR_0394).
Step 3: cis-Aconitate <=> Isocitrate. Isocitrate <=> cis-Aconitate + H2O (R01900, EC 4.2.1.3). Catalysed by aconitate hydratase 2 / 2-methylisocitrate dehydratase: acnB.
Step 4: Isocitrate <=> Glyoxylate. Isocitrate <=> Succinate + Glyoxylate (R00479, EC 4.1.3.1). Catalysed by isocitrate/methylisocitrate lyase: aceA (MCR_1622).
Step 5: Acetyl-CoA + Glyoxylate <=> (S)-Malate. (S)-Malate + CoA <=> Acetyl-CoA + H2O + Glyoxylate (R00472, EC 2.3.3.9). Catalysed by malate synthase: aceB (MCR_1621).
Step 6: (S)-Malate <=> Oxaloacetate. (S)-Malate + NAD+ <=> Oxaloacetate + NADH + H+ (R00342, EC 1.1.1.37). Catalysed by malate dehydrogenase: mdh (MCR_1446).

Threonine biosynthesis, aspartate => homoserine => threonine (module M00018, complete in this genome):
Step 1: L-Aspartate <=> 4-Phospho-L-aspartate. ATP + L-Aspartate <=> ADP + 4-Phospho-L-aspartate (R00480, EC 2.7.2.4). Catalysed by aspartate kinase: lysC (MCR_0584).
Step 2: 4-Phospho-L-aspartate <=> L-Aspartate 4-semialdehyde. L-Aspartate 4-semialdehyde + Orthophosphate + NADP+ <=> 4-Phospho-L-aspartate + NADPH + H+ (R02291, EC 1.2.1.11). Catalysed by aspartate-semialdehyde dehydrogenase: asd (MCR_1241).
Step 3: L-Aspartate 4-semialdehyde <=> L-Homoserine. L-Homoserine + NAD+ <=> L-Aspartate 4-semialdehyde + NADH + H+ (R01773, EC 1.1.1.3). Catalysed by homoserine dehydrogenase: MCR_0488. Alternatively: L-Homoserine + NADP+ <=> L-Aspartate 4-semialdehyde + NADPH + H+ (R01775, EC 1.1.1.3). Catalysed by homoserine dehydrogenase: MCR_0488.
Step 4: L-Homoserine <=> O-Phospho-L-homoserine. ATP + L-Homoserine <=> ADP + O-Phospho-L-homoserine (R01771, EC 2.7.1.39). Catalysed by homoserine kinase type II: MCR_1783.
Step 5: O-Phospho-L-homoserine <=> L-Threonine. O-Phospho-L-homoserine + H2O <=> L-Threonine + Orthophosphate (R01466, EC 4.2.3.1). Catalysed by threonine synthase: thrC (MCR_1894).

Leucine biosynthesis, 2-oxoisovalerate => 2-oxoisocaproate (module M00432, complete in this genome):
Step 1: 3-Methyl-2-oxobutanoic acid + Acetyl-CoA <=> alpha-Isopropylmalate. alpha-Isopropylmalate + CoA <=> Acetyl-CoA + 3-Methyl-2-oxobutanoic acid + H2O (R01213, EC 2.3.3.13). Catalysed by 2-isopropylmalate synthase: leuA (MCR_1200).
Step 2: alpha-Isopropylmalate <=> (2R,3S)-3-Isopropylmalate. alpha-Isopropylmalate <=> 2-Isopropylmaleate + H2O (R03968, EC 4.2.1.33). Catalysed by 3-isopropylmalate/(R)-2-methylmalate dehydratase large subunit: leuC (MCR_1025); 3-isopropylmalate/(R)-2-methylmalate dehydratase small subunit: leuD (MCR_1024). Then: (2R,3S)-3-Isopropylmalate <=> 2-Isopropylmaleate + H2O (R04001, EC 4.2.1.33). Catalysed by 3-isopropylmalate/(R)-2-methylmalate dehydratase large subunit: leuC; 3-isopropylmalate/(R)-2-methylmalate dehydratase small subunit: leuD.
Step 3: (2R,3S)-3-Isopropylmalate => 4-Methyl-2-oxopentanoate. (2R,3S)-3-Isopropylmalate + NAD+ <=> (2S)-2-Isopropyl-3-oxosuccinate + NADH + H+ (R04426, EC 1.1.1.85). Catalysed by 3-isopropylmalate dehydrogenase: leuB (MCR_1022). Then: 4-Methyl-2-oxopentanoate + CO2 <=> (2S)-2-Isopropyl-3-oxosuccinate (R01652). Non-enzymatic.

Phenylalanine biosynthesis, chorismate => phenylpyruvate => phenylalanine (module M00024, complete in this genome):
Step 1: Chorismate <=> Prephenate (R01715, EC 5.4.99.5). Catalysed by chorismate mutase / prephenate dehydratase: pheA (MCR_0887).
Step 2: Prephenate <=> Phenylpyruvate. Prephenate <=> Phenylpyruvate + H2O + CO2 (R01373, EC 4.2.1.51). Catalysed by chorismate mutase / prephenate dehydratase: pheA.
Step 3: Phenylpyruvate <=> L-Phenylalanine. L-Phenylalanine + 2-Oxoglutarate <=> Phenylpyruvate + L-Glutamate (R00694, EC 2.6.1.57, 2.6.1.9). Catalysed by histidinol-phosphate aminotransferase: hisC; aromatic-amino-acid transaminase: MCR_1818.

Tyrosine biosynthesis, chorismate => arogenate => tyrosine (module M00040, complete in this genome):
Step 1: Chorismate <=> Prephenate. Reaction R01715 (pheA), as in step 1 of module M00024.
Step 2: Prephenate <=> L-Arogenate. Oxaloacetate + L-Arogenate <=> L-Aspartate + Prephenate (R01731, EC 2.6.1.57). Catalysed by aromatic-amino-acid transaminase: MCR_1818.
Step 3: L-Arogenate <=> L-Tyrosine. L-Arogenate + NAD+ <=> L-Tyrosine + CO2 + NADH + H+ (R00732, EC 1.3.1.43). Catalysed by cyclohexadieny/prephenate dehydrogenase / 3-phosphoshikimate 1-carboxyvinyltransferase: aroA.

Cysteine biosynthesis, serine => cysteine (module M00021, complete in this genome):
Step 1: L-Serine <=> O-Acetyl-L-serine. L-Serine + Acetyl-CoA <=> O-Acetyl-L-serine + CoA (R00586, EC 2.3.1.30). Catalysed by serine O-acetyltransferase: cysE (MCR_1180).
Step 2: O-Acetyl-L-serine + Hydrogen sulfide <=> L-Cysteine. O-Acetyl-L-serine + Hydrogen sulfide <=> L-Cysteine + Acetate (R00897, EC 2.5.1.47). Catalysed by cysteine synthase: cysK (MCR_1839).

Riboflavin biosynthesis, plants and bacteria, GTP => riboflavin/FMN/FAD (module M00125, partly present):
Step 1: GTP <=> 2,5-Diamino-6-(5-phospho-D-ribosylamino)pyrimidin-4(3H)-one. GTP + 4 H2O <=> Formate + 2,5-Diamino-6-(5-phospho-D-ribosylamino)pyrimidin-4(3H)-one + 2 Orthophosphate (R00425, EC 3.5.4.25). Catalysed by GTP cyclohydrolase II: ribA (MCR_1414); 3,4-dihydroxy 2-butanone 4-phosphate synthase / GTP cyclohydrolase II: ribB (MCR_1890).
Step 2: 2,5-Diamino-6-(5-phospho-D-ribosylamino)pyrimidin-4(3H)-one <=> 5-Amino-6-(5'-phosphoribosylamino)uracil. 2,5-Diamino-6-(5-phospho-D-ribosylamino)pyrimidin-4(3H)-one + H2O <=> 5-Amino-6-(5'-phosphoribosylamino)uracil + Ammonia (R03459, EC 3.5.4.26). Catalysed by diaminohydroxyphosphoribosylaminopyrimidine deaminase / 5-amino-6-(5-phosphoribosylamino)uracil reductase: ribD (MCR_1899).
Step 3: 5-Amino-6-(5'-phosphoribosylamino)uracil <=> 5-Amino-6-(5'-phospho-D-ribitylamino)uracil. 5-Amino-6-(5'-phospho-D-ribitylamino)uracil + NADP+ <=> 5-Amino-6-(5'-phosphoribosylamino)uracil + NADPH + H+ (R03458, EC 1.1.1.193). Catalysed by diaminohydroxyphosphoribosylaminopyrimidine deaminase / 5-amino-6-(5-phosphoribosylamino)uracil reductase: ribD.
Step 4: 5-Amino-6-(5'-phospho-D-ribitylamino)uracil <=> 5-Amino-6-(1-D-ribitylamino)uracil. Reaction R07280. No gene is listed for this step.
Step 5: New starting compound: D-Ribulose 5-phosphate <=> L-3,4-Dihydroxybutan-2-one 4-phosphate. D-Ribulose 5-phosphate <=> L-3,4-Dihydroxybutan-2-one 4-phosphate + Formate (R07281, EC 4.1.99.12). Catalysed by 3,4-dihydroxy 2-butanone 4-phosphate synthase / GTP cyclohydrolase II: ribB.
Step 6: 5-Amino-6-(1-D-ribitylamino)uracil + L-3,4-Dihydroxybutan-2-one 4-phosphate <=> 6,7-Dimethyl-8-(D-ribityl)lumazine. 5-Amino-6-(1-D-ribitylamino)uracil + L-3,4-Dihydroxybutan-2-one 4-phosphate <=> 6,7-Dimethyl-8-(D-ribityl)lumazine + 2 H2O + Orthophosphate (R04457, EC 2.5.1.78). Catalysed by 6,7-dimethyl-8-ribityllumazine synthase: ribH (MCR_1785).
Step 7: 6,7-Dimethyl-8-(D-ribityl)lumazine <=> Riboflavin. 2 6,7-Dimethyl-8-(D-ribityl)lumazine <=> Riboflavin + 5-Amino-6-(1-D-ribitylamino)uracil (R00066, EC 2.5.1.9). Catalysed by riboflavin synthase: ribE (MCR_1898).
Step 8: Riboflavin <=> FMN. ATP + Riboflavin <=> ADP + FMN (R00549, EC 2.7.1.26). Catalysed by riboflavin kinase / FMN adenylyltransferase: ribF (MCR_0342).
Step 9: FMN <=> FAD. ATP + FMN <=> Diphosphate + FAD (R00161, EC 2.7.7.2). Catalysed by riboflavin kinase / FMN adenylyltransferase: ribF.

C5 isoprenoid biosynthesis, non-mevalonate pathway (module M00096, partly present):
Step 1: D-Glyceraldehyde 3-phosphate + Pyruvate <=> 1-Deoxy-D-xylulose 5-phosphate. Pyruvate + D-Glyceraldehyde 3-phosphate <=> 1-Deoxy-D-xylulose 5-phosphate + CO2 (R05636, EC 2.2.1.7). Catalysed by 1-deoxy-D-xylulose-5-phosphate synthase: dxs (MCR_1411).
Step 2: 1-Deoxy-D-xylulose 5-phosphate <=> 2-C-Methyl-D-erythritol 4-phosphate. 2-C-Methyl-D-erythritol 4-phosphate + NADP+ <=> 1-Deoxy-D-xylulose 5-phosphate + NADPH + H+ (R05688, EC 1.1.1.267). Catalysed by 1-deoxy-D-xylulose-5-phosphate reductoisomerase: dxr (MCR_0543).
Step 3: 2-C-Methyl-D-erythritol 4-phosphate <=> 4-(Cytidine 5'-diphospho)-2-C-methyl-D-erythritol. 2-C-Methyl-D-erythritol 4-phosphate + CTP <=> 4-(Cytidine 5'-diphospho)-2-C-methyl-D-erythritol + Diphosphate (R05633, EC 2.7.7.60). Catalysed by 2-C-methyl-D-erythritol 4-phosphate cytidylyltransferase: ispD (MCR_1315).
Step 4: 4-(Cytidine 5'-diphospho)-2-C-methyl-D-erythritol <=> 2-Phospho-4-(cytidine 5'-diphospho)-2-C-methyl-D-erythritol. 4-(Cytidine 5'-diphospho)-2-C-methyl-D-erythritol + ATP <=> 2-Phospho-4-(cytidine 5'-diphospho)-2-C-methyl-D-erythritol + ADP (R05634, EC 2.7.1.148). Catalysed by 4-diphosphocytidyl-2-C-methyl-D-erythritol kinase: ispE (MCR_0185).
Step 5: 2-Phospho-4-(cytidine 5'-diphospho)-2-C-methyl-D-erythritol <=> 2-C-Methyl-D-erythritol 2,4-cyclodiphosphate. 2-Phospho-4-(cytidine 5'-diphospho)-2-C-methyl-D-erythritol <=> 2-C-Methyl-D-erythritol 2,4-cyclodiphosphate + CMP (R05637, EC 4.6.1.12). Catalysed by 2-C-methyl-D-erythritol 2,4-cyclodiphosphate synthase: ispF (MCR_0597).
Step 6: 2-C-Methyl-D-erythritol 2,4-cyclodiphosphate <=> 1-Hydroxy-2-methyl-2-butenyl 4-diphosphate. 2-C-Methyl-D-erythritol 2,4-cyclodiphosphate + 2 Reduced ferredoxin <=> 1-Hydroxy-2-methyl-2-butenyl 4-diphosphate + H2O + 2 Oxidized ferredoxin (R08689, EC 1.17.7.1). Catalysed by (E)-4-hydroxy-3-methylbut-2-enyl-diphosphate synthase: ispG (MCR_1172). Alternatively: 1-Hydroxy-2-methyl-2-butenyl 4-diphosphate + H2O + Oxidized flavodoxin <=> 2-C-Methyl-D-erythritol 2,4-cyclodiphosphate + Reduced flavodoxin (R10859, EC 1.17.7.3). Catalysed by (E)-4-hydroxy-3-methylbut-2-enyl-diphosphate synthase: ispG.
Step 7: 1-Hydroxy-2-methyl-2-butenyl 4-diphosphate <=> Isopentenyl diphosphate. 1-Hydroxy-2-methyl-2-butenyl 4-diphosphate + 2 Reduced ferredoxin + 2 H+ <=> Isopentenyl diphosphate + 2 Oxidized ferredoxin + H2O (R05884, EC 1.17.7.4). Catalysed by 4-hydroxy-3-methylbut-2-en-1-yl diphosphate reductase: ispH (MCR_0354).
Step 8: Isopentenyl diphosphate <=> Dimethylallyl diphosphate. Reaction R01123. No gene is listed for this step.

Lysine biosynthesis, DAP aminotransferase pathway, aspartate => lysine (module M00527, partly present):
Step 1: L-Aspartate <=> 4-Phospho-L-aspartate. Reaction R00480 (lysC), as in step 1 of module M00018.
Step 2: 4-Phospho-L-aspartate <=> L-Aspartate 4-semialdehyde. Reaction R02291 (asd), as in step 2 of module M00018.
Step 3: L-Aspartate 4-semialdehyde <=> (2S,4S)-4-Hydroxy-2,3,4,5-tetrahydrodipicolinate. L-Aspartate 4-semialdehyde + Pyruvate <=> (2S,4S)-4-Hydroxy-2,3,4,5-tetrahydrodipicolinate + H2O (R10147, EC 4.3.3.7). Catalysed by 4-hydroxy-tetrahydrodipicolinate synthase: dapA (MCR_0238).
Step 4: (2S,4S)-4-Hydroxy-2,3,4,5-tetrahydrodipicolinate <=> 2,3,4,5-Tetrahydrodipicolinate. 2,3,4,5-Tetrahydrodipicolinate + NAD+ + H2O <=> (2S,4S)-4-Hydroxy-2,3,4,5-tetrahydrodipicolinate + NADH + H+ (R04198, EC 1.17.1.8). Catalysed by 4-hydroxy-tetrahydrodipicolinate reductase: dapB (MCR_0047). Alternatively: 2,3,4,5-Tetrahydrodipicolinate + NADP+ + H2O <=> (2S,4S)-4-Hydroxy-2,3,4,5-tetrahydrodipicolinate + NADPH + H+ (R04199, EC 1.17.1.8). Catalysed by 4-hydroxy-tetrahydrodipicolinate reductase: dapB.
Step 5: 2,3,4,5-Tetrahydrodipicolinate <=> LL-2,6-Diaminoheptanedioate. Reaction R07613. No gene is listed for this step.
Step 6: LL-2,6-Diaminoheptanedioate <=> meso-2,6-Diaminoheptanedioate (R02735, EC 5.1.1.7). Catalysed by diaminopimelate epimerase: dapF (MCR_1485).
Step 7: meso-2,6-Diaminoheptanedioate <=> L-Lysine. meso-2,6-Diaminoheptanedioate <=> L-Lysine + CO2 (R00451, EC 4.1.1.20). Catalysed by diaminopimelate decarboxylase: lysA (MCR_1484).

Ubiquinone biosynthesis, prokaryotes, chorismate (+ polyprenyl-PP) => ubiquinol (module M00117, partly present):
Step 1: Chorismate <=> 4-Hydroxybenzoate. 4-Hydroxybenzoate + Pyruvate <=> Chorismate (R01302, EC 4.1.3.40). Catalysed by chorismate lyase: MCR_1624.
Step 2: 4-Hydroxybenzoate + all-trans-Polyprenyl diphosphate <=> 4-Hydroxy-3-polyprenylbenzoate. all-trans-Polyprenyl diphosphate + 4-Hydroxybenzoate <=> 4-Hydroxy-3-polyprenylbenzoate + Diphosphate (R05000, EC 2.5.1.39). Catalysed by 4-hydroxybenzoate polyprenyltransferase: ubiA (MCR_1337).
Step 3: 4-Hydroxy-3-polyprenylbenzoate <=> 2-Polyprenylphenol. Reaction R04985. No gene is listed for this step.
Step 4: 2-Polyprenylphenol <=> 2-Polyprenyl-6-hydroxyphenol. 2-Polyprenylphenol + NADPH + H+ + Oxygen <=> 2-Polyprenyl-6-hydroxyphenol + NADP+ + H2O (R08768, EC 1.14.13.240). Catalysed by 2-polyprenylphenol 6-hydroxylase: ubiF (MCR_1088).
Step 5: 2-Polyprenyl-6-hydroxyphenol <=> 2-Polyprenyl-6-methoxyphenol. 2-Polyprenyl-6-hydroxyphenol + S-Adenosyl-L-methionine <=> 2-Polyprenyl-6-methoxyphenol + S-Adenosyl-L-homocysteine (R08769, EC 2.1.1.222). Catalysed by 2-polyprenyl-6-hydroxyphenyl methylase / 3-demethylubiquinone-9 3-methyltransferase: ubiG (MCR_1825).
Step 6: 2-Polyprenyl-6-methoxyphenol <=> 2-Methoxy-6-all-trans-polyprenyl-1,4-benzoquinol. 2-Polyprenyl-6-methoxyphenol + Oxygen <=> 2-Methoxy-6-all-trans-polyprenyl-1,4-benzoquinol + H2O (R12658, EC 1.14.13.-). Catalysed by 2-octaprenyl-6-methoxyphenol hydroxylase: MCR_1259.
Step 7: 2-Methoxy-6-all-trans-polyprenyl-1,4-benzoquinol <=> 5-Methoxy-2-methyl-3-(all-trans-polyprenyl)benzene-1,4-diol. S-Adenosyl-L-methionine + 2-Methoxy-6-all-trans-polyprenyl-1,4-benzoquinol <=> S-Adenosyl-L-homocysteine + 5-Methoxy-2-methyl-3-(all-trans-polyprenyl)benzene-1,4-diol (R09737, EC 2.1.1.201). Catalysed by demethylmenaquinone methyltransferase / 2-methoxy-6-polyprenyl-1,4-benzoquinol methylase: ubiE (MCR_0635).
Step 8: 5-Methoxy-2-methyl-3-(all-trans-polyprenyl)benzene-1,4-diol <=> 3-Demethylubiquinol. Reaction R12067. No gene is listed for this step.
Step 9: 3-Demethylubiquinol <=> Ubiquinol. S-Adenosyl-L-methionine + 3-Demethylubiquinol <=> S-Adenosyl-L-homocysteine + Ubiquinol (R12657, EC 2.1.1.64). Catalysed by 2-polyprenyl-6-hydroxyphenyl methylase / 3-demethylubiquinone-9 3-methyltransferase: ubiG.

Ornithine-ammonia cycle (module M00978, partly present):
Step 1: Ammonia <=> L-Glutamine. ATP + L-Glutamate + Ammonia <=> ADP + Orthophosphate + L-Glutamine (R00253, EC 6.3.1.2). Catalysed by glutamine synthetase: glnA (MCR_1090).
Step 2: L-Glutamine <=> Carbamoyl phosphate. 2 ATP + L-Glutamine + HCO3- + H2O <=> 2 ADP + Orthophosphate + L-Glutamate + Carbamoyl phosphate (R00575, EC 6.3.5.5). Catalysed by carbamoyl-phosphate synthase large subunit: carB (MCR_1119); carbamoyl-phosphate synthase small subunit: carA (MCR_1126).
Step 3: Carbamoyl phosphate <=> L-Citrulline. Carbamoyl phosphate + L-Ornithine <=> Orthophosphate + L-Citrulline (R01398, EC 2.1.3.3). Catalysed by ornithine carbamoyltransferase: argF (MCR_0861).
Step 4: L-Citrulline <=> N-(L-Arginino)succinate. ATP + L-Citrulline + L-Aspartate <=> AMP + Diphosphate + N-(L-Arginino)succinate (R01954, EC 6.3.4.5). Catalysed by argininosuccinate synthase: argG (MCR_1330).
Step 5: N-(L-Arginino)succinate <=> L-Arginine. N-(L-Arginino)succinate <=> Fumarate + L-Arginine (R01086, EC 4.3.2.1). Catalysed by argininosuccinate lyase: argH (MCR_0017).
Step 6: L-Arginine <=> CO2 + Ammonia. Reaction R13308. No gene is listed for this step.

Pantothenate biosynthesis, valine/L-aspartate => pantothenate (module M00119, partly present):
Step 1: L-Valine <=> 3-Methyl-2-oxobutanoic acid. Reaction R01214 (ilvE), as in step 5 of module M00019.
Step 2: 3-Methyl-2-oxobutanoic acid <=> 2-Dehydropantoate. 5,10-Methylenetetrahydrofolate + 3-Methyl-2-oxobutanoic acid + H2O <=> Tetrahydrofolate + 2-Dehydropantoate (R01226, EC 2.1.2.11). Catalysed by 3-methyl-2-oxobutanoate hydroxymethyltransferase: panB (MCR_1834).
Step 3: 2-Dehydropantoate <=> (R)-Pantoate. Reaction R02472. No gene is listed for this step.
Step 4: New starting compound: L-Aspartate <=> beta-Alanine. L-Aspartate <=> beta-Alanine + CO2 (R00489, EC 4.1.1.11). Catalysed by aspartate 1-decarboxylase: panD (MCR_0854).
Step 5: (R)-Pantoate + beta-Alanine <=> Pantothenate. ATP + (R)-Pantoate + beta-Alanine <=> AMP + Diphosphate + Pantothenate (R02473, EC 6.3.2.1). Catalysed by pantoate--beta-alanine ligase: panC (MCR_1833).

C10-C20 isoprenoid biosynthesis, bacteria (module M00364, partly present):
Step 1: Dimethylallyl diphosphate + Isopentenyl diphosphate <=> Geranyl diphosphate. Dimethylallyl diphosphate + Isopentenyl diphosphate <=> Diphosphate + Geranyl diphosphate (R01658, EC 2.5.1.1). Catalysed by farnesyl diphosphate synthase: ispA (MCR_1531).
Step 2: Geranyl diphosphate + Isopentenyl diphosphate <=> trans,trans-Farnesyl diphosphate. Geranyl diphosphate + Isopentenyl diphosphate <=> Diphosphate + trans,trans-Farnesyl diphosphate (R02003, EC 2.5.1.10). Catalysed by farnesyl diphosphate synthase: ispA.
Step 3: trans,trans-Farnesyl diphosphate + Isopentenyl diphosphate <=> Geranylgeranyl diphosphate. Reaction R02061. No gene is listed for this step.

Further reactions:
- 3-Oxo-OPC8-CoA <=> OPC6-CoA. OPC6-CoA + Acetyl-CoA <=> CoA + 3-Oxo-OPC8-CoA (R07891, EC 2.3.1.16). Catalysed by acetyl-CoA acyltransferase: fadA (MCR_0092).
- 3-Oxo-OPC6-CoA <=> OPC4-CoA. OPC4-CoA + Acetyl-CoA <=> CoA + 3-Oxo-OPC6-CoA (R07895, EC 2.3.1.16). Catalysed by acetyl-CoA acyltransferase: fadA.
- 3-Oxo-OPC4-CoA <=> (+)-7-Isojasmonic acid CoA. (+)-7-Isojasmonic acid CoA + Acetyl-CoA <=> CoA + 3-Oxo-OPC4-CoA (R07899, EC 2.3.1.16). Catalysed by acetyl-CoA acyltransferase: fadA.
- Acetyl-CoA <=> Acetoacetyl-CoA. 2 Acetyl-CoA <=> CoA + Acetoacetyl-CoA (R00238, EC 2.3.1.16, 2.3.1.9). Catalysed by acetyl-CoA C-acetyltransferase: MCR_0459; acetyl-CoA acyltransferase: fadA.
